Cardiolipin Biosynthesis CL(16:0/20:3(11Z,14Z,17Z)/22:5(4Z,7Z,10Z,13Z,16Z)/18:4(6Z,9Z,12Z,15Z)) (SMP0207343)

Organism: Homo sapiens
Category: Metabolite Pathway / Metabolic

Summary
Cardiolipin (CL) is an important component of the inner mitochondrial membrane where it constitutes about 20% of the total lipid composition. It is essential for the optimal function of numerous enzymes that are involved in mitochondrial energy metabolism (Wikipedia). Cardiolipin biosynthesis occurs mainly in the mitochondria, but there also exists an alternative synthesis route for CDP-diacylglycerol that takes place in the endoplasmic reticulum. This second route may supplement this pathway. All membrane-localized enzymes are coloured dark green in the image. First, dihydroxyacetone phosphate (or glycerone phosphate) from glycolysis is used by the cytosolic enzyme glycerol-3-phosphate dehydrogenase [NAD(+)] to synthesize sn-glycerol 3-phosphate. Second, the mitochondrial outer membrane enzyme glycerol-3-phosphate acyltransferase esterifies an acyl-group to the sn-1 position of sn-glycerol 3-phosphate to form 1-acyl-sn-glycerol 3-phosphate (lysophosphatidic acid or LPA). Third, the enzyme 1-acyl-sn-glycerol-3-phosphate acyltransferase converts LPA into phosphatidic acid (PA or 1,2-diacyl-sn-glycerol 3-phosphate) by esterifying an acyl-group to the sn-2 position of the glycerol backbone. PA is then transferred to the inner mitochondrial membrane to continue cardiolipin synthesis. Fourth, magnesium-dependent phosphatidate cytidylyltransferase catalyzes the conversion of PA into CDP-diacylglycerol. Fifth, CDP-diacylglycerol--glycerol-3-phosphate 3-phosphatidyltransferase synthesizes phosphatidylglycerophosphate (PGP). Sixth, phosphatidylglycerophosphatase and protein-tyrosine phosphatase dephosphorylates PGP to form phosphatidylglycerol (PG). Last, cardiolipin synthase catalyzes the synthesis of cardiolipin by transferring a phosphatidyl group from a second CDP-diacylglycerol to PG. It requires a divalent metal cation cofactor.

Reactions among these elements
1. Dihydroxyacetone phosphate + NADH => Glycerol 3-phosphate + NAD; catalysed by Glycerol-3-phosphate dehydrogenase [NAD(+)], cytoplasmic (GPD1)

Proteins
Glycerol-3-phosphate dehydrogenase [NAD(+)], cytoplasmic (GPD1, P21695); 1-Acyl-sn-glycerol-3-phosphate acyltransferase epsilon (AGPAT5, Q9NUQ2); Phosphatidate cytidylyltransferase 2 (CDS2, O95674); CDP-diacylglycerol--glycerol-3-phosphate 3-phosphatidyltransferase, mitochondrial (PGS1, Q32NB8); Phosphatidylglycerophosphatase and protein-tyrosine phosphatase 1 (PTPMT1, Q8WUK0); Cardiolipin synthase (CRLS1, Q9UJA2); Glycerol-3-phosphate acyltransferase

Genes in the diagram
GPAM

Metabolites
Coenzyme A; Cytidine monophosphate; Cytidine triphosphate; Dihydroxyacetone phosphate; Eicosatrienoyl-CoA; Glycerol 3-phosphate; Hydrogen Ion; LysoPA(16:0/0:0); NAD; NADH; PG(16:0/16:0); Phosphate; Pyrophosphate; Water

References
PMID 16678169, PMID 21173190, PMID 22409430, PMID 18238778, PMID 24549054, PMID 7772607, PMID 14702039, PMID 17974005